Organism: Saccharomyces cerevisiae S288C
Source: YMDB

Reactions of these enzymes among the pathway's metabolites
1. PA(14:1(11Z)/14:1(11Z)) + Hydrogen Ion + Cytidine triphosphate => Pyrophosphate + CDP-DG(14:1(11Z)/14:1(11Z)); enzyme: Phosphatidate cytidylyltransferase (CDS1), Phosphatidate cytidylyltransferase, mitochondrial (TAM41)
2. CDP-DG(14:1(11Z)/14:1(11Z)) + Glycerol 3-phosphate => PGP(16:0/16:0) + Hydrogen Ion + Cytidine monophosphate; enzyme: CDP-diacylglycerol--glycerol-3-phosphate 3-phosphatidyltransferase (PGS1)
3. PGP(16:0/16:0) + water => phosphate + PG(16:0/16:0); enzyme: Phosphatidylglycerophosphatase GEP4, mitochondrial (GEP4)
4. PG(16:0/16:0) + CDP-DG(18:1(9Z)/20:1(13Z)) => Cytidine monophosphate + Hydrogen Ion + CL(14:1(11Z)/14:1(11Z)/18:1(9Z)/20:1(13Z)); enzyme: Cardiolipin synthase (CRD1)
5. CL(14:1(11Z)/14:1(11Z)/18:1(9Z)/20:1(13Z)) => 1-MLCL(0:0/16:0/16:0/16:0); enzyme: Cld1p (N1P9W4)
6. 2-MLCL(16:0/16:0/16:0/0:0) => CL(14:1(11Z)/14:1(11Z)/18:1(9Z)/20:1(13Z)); enzyme: Taz1p (N1NWI7)

Proteins
Probable 1-acyl-sn-glycerol-3-phosphate acyltransferase (SLC1, YDL052C, P33333); Glycerol-3-phosphate O-acyltransferase 1 (GPT1, YBL011W, P32784); Glycerol-3-phosphate O-acyltransferase 2 (GPT2, YKR067W, P36148); Lysophospholipid acyltransferase (ALE1, YOR175C, Q08548); CDP-diacylglycerol--glycerol-3-phosphate 3-phosphatidyltransferase (PGS1, YCL004W, P25578); Phosphatidate cytidylyltransferase (CDS1, YBR029C, P38221); Cardiolipin synthase (CRD1, YDL142C, Q07560); Lipase 5 (TGL5, YOR081C, Q12043); Lipase 4 (TGL4, YKR089C, P36165); Phosphatidylglycerophosphatase GEP4, mitochondrial (GEP4, YHR100C, P38812); Taz1p (N1NWI7); Cld1p (N1P9W4); Mitochondrial distribution and morphology protein 35 (MDM35, YKL053C-A, O60200); Mitochondrial distribution and morphology protein 10 (MDM10, YAL010C, P18409); Maintenance of mitochondrial morphology protein 1 (MMM1, YLL006W, P41800); Mitochondrial distribution and morphology protein 34 (MDM34, YGL219C, P53083); Phosphatidate cytidylyltransferase, mitochondrial (TAM41, YGR046W, P53230); Protein UPS1, mitochondrial (UPS1, YLR193C, Q05776); Lysophosphatidic acid:oleoyl-CoA acyltransferase 1 (LOA1, YPR139C, Q06508); Mitochondrial distribution and morphology protein 12 (MDM12, YOL009C, Q92328)

Metabolites
Coenzyme A; Glycerol 3-phosphate; Pyrophosphate; LPA(16:0/0:0); Cytidine triphosphate; Palmityl-CoA; Dihydroxyacetone phosphate; Cytidine monophosphate; NADPH; NADP; hexadec-2-enoyl-CoA; palmitoyl-CoA; hydron; water; phosphate; PA(16:0/16:1(9Z)); CL(14:1(11Z)/14:1(11Z)/18:1(9Z)/20:1(13Z)); 1-MLCL(0:0/16:0/16:0/16:0); 2-MLCL(16:0/16:0/16:0/0:0); CDP-DG(14:1(11Z)/14:1(11Z)); CDP-DG(18:1(9Z)/20:1(13Z)); PA(14:1(11Z)/14:1(11Z)); PGP(16:0/16:0); PG(16:0/16:0); Glycerone phosphate

Pathway: Cardiolipin Biosynthesis CL(14:1(11Z)/14:1(11Z)/18:1(9Z)/20:1(13Z)) (PW009472)